One subsystem of AAA028G02 (joshamilton/Hamilton_acI_2017), a genome-scale metabolic model of an organism or community that the file does not name: 9 reactions and 10 genes.
The model file names no subsystems; reactions are grouped by the subsystem or pathway that their identifiers have in BiGG, VMH, KEGG or MetaCyc, so a group may be only a fragment of its pathway.

1. L-Glutamate:ammonia ligase (ADP-forming), EC 6.3.1.2
   L-Glutamate → L-Glutamine  (cytosol)
   Genes: AAA028G02_CDS_385 or AAA028G02_CDS_2191

2. L-Aspartic acid:oxygen oxidoreductase (deaminating), EC 1.4.3.16, 1.4.3.2
   L-Aspartate → Oxaloacetate  (cytosol)
   Genes: AAA028G02_CDS_1627

3. L-Aspartate:2-oxoglutarate aminotransferase, EC 2.6.1.1
   L-Aspartate ⇌ Oxaloacetate  (cytosol)
   Genes: AAA028G02_CDS_2451

4. L-Glutamine:D-fructose-6-phosphate aminotransferase (hexose, EC 2.6.1.16
   D-fructose-6-phosphate ⇌ D-Glucosamine phosphate  (cytosol)
   Genes: AAA028G02_CDS_2541

5. L-Citrulline:L-aspartate ligase (AMP-forming), EC 6.3.4.5
   L-Aspartate + Citrulline ⇌ L-Argininosuccinate  (cytosol)
   Genes: AAA028G02_CDS_2607

6. N-(L-Argininosuccinate) arginie-lyase, EC 4.3.2.1
   L-Argininosuccinate ⇌ L-Arginine + Fumarate  (cytosol)
   Genes: AAA028G02_CDS_2343

7. L-Alanine:NAD+ oxidoreductase (deaminating), EC 1.4.1.1
   L-Alanine ⇌ Pyruvate  (cytosol)
   Genes: AAA028G02_CDS_2330

8. 4-Aminobutanoate:2-oxoglutarate aminotransferase, EC 2.6.1.19
   GABA ⇌ 4-Oxobutanoate  (cytosol)
   Genes: AAA028G02_CDS_1599

9. L-aspartate:L-glutamine amido-ligase (AMP-forming), EC 6.3.5.4
   L-Aspartate → L-Asparagine  (cytosol)
   Genes: AAA028G02_CDS_2027

Subsystem: Alanine, aspartate and glutamate metabolism